One subsystem of Bacteroides_34 (cgj-tang/MAMBO_MCMC_run), a genome-scale metabolic model of an organism or community that the file does not name: 15 reactions and 21 genes.
The model file names no subsystems; reactions are grouped by the subsystem or pathway that their identifiers have in BiGG, VMH, KEGG or MetaCyc, so a group may be only a fragment of its pathway.

1. 2-Phospho-D-glycerate hydro-lyase, EC 4.2.1.11
   2-Phospho-D-glycerate ⇌ H2O + Phosphoenolpyruvate  (cytosol_0)
   Genes: (kb|g.2291.peg.4202) or (kb|g.2291.peg.1180)

2. ATP:pyruvate O2-phosphotransferase, EC 2.7.1.40
   ATP + Pyruvate ⇌ ADP + Phosphoenolpyruvate  (cytosol_0)
   Genes: kb|g.2291.peg.1153

3. ATP:oxaloacetate carboxy-lyase (transphosphorylating), EC 4.1.1.49
   ATP + Oxaloacetate + H+ ⇌ ADP + CO2 + Phosphoenolpyruvate  (cytosol_0)
   Genes: kb|g.2291.peg.1147

4. alpha-D-Glucose 1-phosphate 1,6-phosphomutase, EC 5.4.2.2, 5.4.2.5
   Glucose-1-phosphate ⇌ D-glucose-6-phosphate  (cytosol_0)
   Genes: kb|g.2291.peg.2088

5. alpha-D-Glucose 6-phosphate ketol-isomerase, EC 5.1.3.15, 5.3.1.9
   D-glucose-6-phosphate ⇌ beta-D-Glucose 6-phosphate  (cytosol_0)
   Genes: kb|g.2291.peg.444

6. beta-D-Glucose 6-phosphate ketol-isomerase, EC 5.3.1.9
   beta-D-Glucose 6-phosphate ⇌ D-fructose-6-phosphate  (cytosol_0)
   Genes: kb|g.2291.peg.444

7. ATP:D-glucose 6-phosphotransferase, EC 2.7.1.1, 2.7.1.2
   ATP + beta-D-Glucose ⇌ ADP + beta-D-Glucose 6-phosphate  (cytosol_0)
   Genes: kb|g.2291.peg.3601

8. alpha-D-Glucose 1-epimerase, EC 5.1.3.3
   D-Glucose ⇌ beta-D-Glucose  (cytosol_0)
   Genes: (kb|g.2291.peg.2229) or (kb|g.2291.peg.3840) or (kb|g.2291.peg.1121) or (kb|g.2291.peg.2308) or (kb|g.2291.peg.2852)

9. pyruvate:thiamin diphosphate acetaldehydetransferase, EC 1.2.4.1, 2.2.1.6, 4.1.1.1
   Pyruvate + TPP + H+ → CO2 + 2-Hydroxyethyl-ThPP  (cytosol_0)
   Genes: (kb|g.2291.peg.990) and (kb|g.2291.peg.602)

10. D-Glyceraldehyde-3-phosphate:NAD+ oxidoreductase(phosphorylating), EC 1.2.1.12, 1.2.1.59
   NAD + Phosphate + Glyceraldehyde3-phosphate ⇌ NADH + 1,3-Bisphospho-D-glycerate  (cytosol_0)
   Genes: kb|g.2291.peg.2691

11. ATP:3-phospho-D-glycerate 1-phosphotransferase, EC 2.7.2.3
   ATP + H+ + 3-Phosphoglycerate ⇌ ADP + 1,3-Bisphospho-D-glycerate  (cytosol_0)
   Genes: kb|g.2291.peg.3817

12. Ethanol:NAD+ oxidoreductase, EC 1.1.1.1, 1.1.1.71
   NAD + Ethanol ⇌ NADH + H+ + Acetaldehyde  (cytosol_0)
   Genes: kb|g.2291.peg.1642

13. acetyl-CoA:enzyme N6-(dihydrolipoyl)lysine S-acetyltransferase, EC 2.3.1.12
   Acetyl-CoA + Dihydrolipoamide ⇌ CoA + S-Acetyldihydrolipoamide  (cytosol_0)
   Genes: kb|g.2291.peg.3886

14. 2-Phospho-D-glycerate 2,3-phosphomutase, EC 5.4.2.1, 5.4.2.11, 5.4.2.12
   2-Phospho-D-glycerate ⇌ 3-Phosphoglycerate  (cytosol_0)
   Genes: (kb|g.2291.peg.2562) or (kb|g.2291.peg.3539)

15. D-Glyceraldehyde-3-phosphate ketol-isomerase, EC 5.3.1.1
   Glyceraldehyde3-phosphate ⇌ Glycerone-phosphate  (cytosol_0)
   Genes: kb|g.2291.peg.3643

Genes: kb|g.2291.peg.4202, kb|g.2291.peg.1180, kb|g.2291.peg.2088, kb|g.2291.peg.2229, kb|g.2291.peg.3840, kb|g.2291.peg.1121, kb|g.2291.peg.2308, kb|g.2291.peg.2852, kb|g.2291.peg.444, kb|g.2291.peg.990, kb|g.2291.peg.602, kb|g.2291.peg.2691, kb|g.2291.peg.3601, kb|g.2291.peg.1642, kb|g.2291.peg.3886, kb|g.2291.peg.2562, kb|g.2291.peg.3539, kb|g.2291.peg.1153, kb|g.2291.peg.1147, kb|g.2291.peg.3817, kb|g.2291.peg.3643

Subsystem: Glycolysis / Gluconeogenesis